One subsystem of Model Exported from COBRA Toolbox (anvasquezre/cobrapy_pipeline), a genome-scale metabolic model of an organism or community that the file does not name: 8 reactions.
The model file names no subsystems; reactions are grouped by the subsystem or pathway that their identifiers have in BiGG, VMH, KEGG or MetaCyc, so a group may be only a fragment of its pathway.

1. Succinyl-CoA synthetase (ADP-forming), EC 6.2.1.5
   ATP + CoA + Succinate <=> ADP + Phosphate + Succinyl-CoA  (cytoplasm)

2. Fumarase, EC 4.2.1.2
   Fumarate + H2O <=> L-Malate  (cytoplasm)

3. Malate dehydrogenase, EC 1.1.1.299, 1.1.1.37
   L-Malate + NAD+ <=> H+ + NADH + Oxaloacetate  (cytoplasm)

4. Citrate synthase, EC 2.3.3.1
   Acetyl-CoA + H2O + Oxaloacetate => Citrate + CoA  (cytoplasm)

5. Aconitase (half-reaction A, Citrate hydro-lyase), EC 4.2.1.3
   Citrate <=> Cis-Aconitate + H2O  (cytoplasm)

6. Aconitase (half-reaction B, Isocitrate hydro-lyase), EC 4.2.1.3
   Cis-Aconitate + H2O <=> Isocitrate  (cytoplasm)

7. Isocitrate dehydrogenase (NADP), EC 1.1.1.42
   Isocitrate + NADP+ <=> 2-Oxoglutarate + CO2 + H+ + NADPH  (cytoplasm)

8. 2-Oxogluterate dehydrogenase, EC 1.2.1.52, 1.2.4.2, 1.8.1.4, 2.3.1.61
   2-Oxoglutarate + CoA + NAD+ => CO2 + H+ + NADH + Succinyl-CoA  (cytoplasm)

Subsystem: Citric Acid Cycle